One subsystem of AGORA2 Enterobacter cloacae EcWSU1, a genome-scale metabolic model of Enterobacter cloacae EcWSU1, version 2.01: 132 reactions and 18 genes.

reaction | equation | compartment | EC | gene rule | PMID
3-oxoacyl-[acyl-carrier-protein] synthase (n-C12:1) | cis-dec-3-enoyl-[acyl-carrier protein] (n-C10:1) + H+ + Malonyl-[acyl-carrier protein] → 3-oxo-cis-dodec-5-enoyl-[acyl-carrier protein] + acyl carrier protein + CO2 | cytosol | 2.3.1.41 | - | -
acyl-[acyl-carrier-protein] synthetase  (n-C12:0) | acyl carrier protein + ATP + laurate → AMP + Dodecanoyl-ACP (n-C12:0ACP) + Diphosphate | cytosol | 6.2.1.20 | - | -
3-oxoacyl-[acyl-carrier-protein] synthase (n-C14:0) | Dodecanoyl-ACP (n-C12:0ACP) + H+ + Malonyl-[acyl-carrier protein] → 3-Oxotetradecanoyl-[acyl-carrier protein] + acyl carrier protein + CO2 | cytosol | 2.3.1.41 | (g.23417.CDS.1495 and g.23417.CDS.1880) or g.23417.CDS.3254 | -
3-oxoacyl-[acyl-carrier-protein] reductase (n-C14:0) | 3-Oxotetradecanoyl-[acyl-carrier protein] + H+ + NADPH ⇌ (R)-3-Hydroxytetradecanoyl-[acyl-carrier protein] + NADP+ | cytosol | 1.1.1.100 | g.23417.CDS.1042 or g.23417.CDS.2466 or g.23417.CDS.1922 or g.23417.CDS.2070 or g.23417.CDS.4242 or g.23417.CDS.2381 or g.23417.CDS.1155 or g.23417.CDS.3568 or g.23417.CDS.2991 or g.23417.CDS.1276 | -
3-hydroxyacyl-[acyl-carrier-protein] dehydratase (n-C14:0) | (R)-3-Hydroxytetradecanoyl-[acyl-carrier protein] → H2O + trans-Tetradec-2-enoyl-[acyl-carrier protein] | cytosol | 4.2.1.59 | - | -
enoyl-[acyl-carrier-protein] reductase (NADH) (n-C14:0) | H+ + NADH + trans-Tetradec-2-enoyl-[acyl-carrier protein] → Myristoyl-ACP (n-C14:0ACP) + NAD+ | cytosol | 1.3.1.9 | g.23417.CDS.2409 | -
3-oxoacyl-[acyl-carrier-protein] synthase (n-C16:0) | H+ + Malonyl-[acyl-carrier protein] + Myristoyl-ACP (n-C14:0ACP) → 3-Oxohexadecanoyl-[acyl-carrier protein] + acyl carrier protein + CO2 | cytosol | 2.3.1.41 | (g.23417.CDS.1880 and g.23417.CDS.1495) or g.23417.CDS.3254 | -
3-oxoacyl-[acyl-carrier-protein] reductase (n-C16:0) | 3-Oxohexadecanoyl-[acyl-carrier protein] + H+ + NADPH ⇌ R-3-hydroxypalmitoyl-[acyl-carrier protein] + NADP+ | cytosol | 1.1.1.100 | g.23417.CDS.1155 or g.23417.CDS.1276 or g.23417.CDS.2991 or g.23417.CDS.3568 or g.23417.CDS.2381 or g.23417.CDS.4242 or g.23417.CDS.1042 or g.23417.CDS.2466 or g.23417.CDS.1922 or g.23417.CDS.2070 | -
3-hydroxyacyl-[acyl-carrier-protein] dehydratase (n-C16:0) | R-3-hydroxypalmitoyl-[acyl-carrier protein] → H2O + trans-Hexadec-2-enoyl-[acyl-carrier protein] | cytosol | 4.2.1.59 | - | -
enoyl-[acyl-carrier-protein] reductase (NADH) (n-C16:0) | H+ + NADH + trans-Hexadec-2-enoyl-[acyl-carrier protein] → NAD+ + Palmitoyl-ACP (n-C16:0ACP) | cytosol | 1.3.1.9 | g.23417.CDS.2409 | -
3-oxoacyl-[acyl-carrier-protein] synthase (n-C18:0) | H+ + Malonyl-[acyl-carrier protein] + Palmitoyl-ACP (n-C16:0ACP) → 3-Oxooctadecanoyl-[acyl-carrier protein] + acyl carrier protein + CO2 | cytosol | 2.3.1.41 | g.23417.CDS.1495 and g.23417.CDS.1880 | -
3-oxoacyl-[acyl-carrier-protein] reductase (n-C18:0) | 3-Oxooctadecanoyl-[acyl-carrier protein] + H+ + NADPH ⇌ (R)-3-Hydroxyoctadecanoyl-[acyl-carrier protein] + NADP+ | cytosol | 1.1.1.100 | g.23417.CDS.2381 or g.23417.CDS.2991 or g.23417.CDS.1276 or g.23417.CDS.3568 or g.23417.CDS.1155 or g.23417.CDS.2070 or g.23417.CDS.1922 or g.23417.CDS.2466 or g.23417.CDS.1042 or g.23417.CDS.4242 | -
3-hydroxyacyl-[acyl-carrier-protein] dehydratase (n-C18:0) | (R)-3-Hydroxyoctadecanoyl-[acyl-carrier protein] → H2O + trans-octadec-2-enoyl-[acyl-carrier protein] | cytosol | 4.2.1.59 | - | -
enoyl-[acyl-carrier-protein] reductase (NADH) (n-C18:0) | H+ + NADH + trans-octadec-2-enoyl-[acyl-carrier protein] → NAD+ + Octadecanoyl-ACP (n-C18:0ACP) | cytosol | 1.3.1.9 | g.23417.CDS.2409 | -
3-oxoacyl-[acyl-carrier-protein] synthase (n-C16:1) | H+ + Malonyl-[acyl-carrier protein] + cis-tetradec-7-enoyl-[acyl-carrier protein] (n-C14:1) → 3-oxo-cis-palm-9-eoyl-[acyl-carrier protein] + acyl carrier protein + CO2 | cytosol | 2.3.1.41 | - | -
3-oxoacyl-[acyl-carrier-protein] synthase (n-C18:1) | H+ + cis-hexadec-9-enoyl-[acyl-carrier protein] (n-C16:1) + Malonyl-[acyl-carrier protein] → 3-oxo-cis-vacc-11-enoyl-[acyl-carrier protein] + acyl carrier protein + CO2 | cytosol | 2.3.1.41 | - | -
2-methylpropionyl-ACPmalonyl-[acyl-carrier-protein] C-acyltransferase (decarboxylating) | 2-methylpropionyl-ACP,isobutyryl-ACP + H+ + Malonyl-[acyl-carrier protein] → 4-methyl-3-oxo-pentanoyl-ACP + acyl carrier protein + CO2 | cytosol | 2.3.1.41 | g.23417.CDS.1880 and g.23417.CDS.1495 | -
4-methyl-3-oxo-pentanoyl-ACPNADP+ oxidoreductase | 4-methyl-3-oxo-pentanoyl-ACP + H+ + NADPH ⇌ 4-methyl-3-hydroxy-pentanoyl-ACP + NADP+ | cytosol | 1.1.1.100 | g.23417.CDS.2466 or g.23417.CDS.1042 or g.23417.CDS.2070 or g.23417.CDS.1922 or g.23417.CDS.4242 or g.23417.CDS.2381 or g.23417.CDS.1155 or g.23417.CDS.3568 or g.23417.CDS.1276 or g.23417.CDS.2991 | -
3-methylbutanoyl-ACPmalonyl-[acyl-carrier-protein] C-acyltransferase (decarboxylating) | 3-methylbutanoyl-ACP,isovaleryl-ACP + H+ + Malonyl-[acyl-carrier protein] → 5-methyl-3-oxo-hexanoyl-ACP + acyl carrier protein + CO2 | cytosol | 2.3.1.41 | g.23417.CDS.1495 and g.23417.CDS.1880 | -
5-methyl-3-oxo-hexanoyl-ACPNADP+ oxidoreductase | 5-methyl-3-oxo-hexanoyl-ACP + H+ + NADPH ⇌ 5-methyl-3-hydroxy-hexanoyl-ACP + NADP+ | cytosol | 1.1.1.100 | g.23417.CDS.2466 or g.23417.CDS.1042 or g.23417.CDS.1922 or g.23417.CDS.2070 or g.23417.CDS.4242 or g.23417.CDS.2381 or g.23417.CDS.1155 or g.23417.CDS.3568 or g.23417.CDS.2991 or g.23417.CDS.1276 | -
5-methyl-3-hydroxy-hexanoyl-ACP hydro-lyase | 5-methyl-3-hydroxy-hexanoyl-ACP → 5-methyl-trans-hex-2-enoyl-ACP + H2O | cytosol | 4.2.1.59 | - | -
5-methyl-trans-hex-2-enoyl-ACPNAD+ oxidoreductase (A-specific) | 5-methyl-trans-hex-2-enoyl-ACP + H+ + NADH → 5-methyl-hexanoyl-ACP + NAD+ | cytosol | 1.3.1.9 | g.23417.CDS.2409 | -
5-methyl-hexanoyl-ACPmalonyl-[acyl-carrier-protein] C-acyltransferase (decarboxylating) | 5-methyl-hexanoyl-ACP + H+ + Malonyl-[acyl-carrier protein] → 7-methyl-3-oxo-octanoyl-ACP + acyl carrier protein + CO2 | cytosol | 2.3.1.41 | g.23417.CDS.1495 and g.23417.CDS.1880 | -
7-methyl-3-oxo-octanoyl-ACPNADP+ oxidoreductase | 7-methyl-3-oxo-octanoyl-ACP + H+ + NADPH ⇌ 7-methyl-3-hydroxy-octanoyl-ACP + NADP+ | cytosol | 1.1.1.100 | g.23417.CDS.2381 or g.23417.CDS.1276 or g.23417.CDS.2991 or g.23417.CDS.3568 or g.23417.CDS.1155 or g.23417.CDS.1922 or g.23417.CDS.2070 or g.23417.CDS.2466 or g.23417.CDS.1042 or g.23417.CDS.4242 | -
7-methyl-3-hydroxy-octanoyl-ACP hydro-lyase | 7-methyl-3-hydroxy-octanoyl-ACP → 7-methyl-trans-oct-2-enoyl-ACP + H2O | cytosol | 4.2.1.59 | - | -
7-methyl-trans-oct-2-enoyl-ACPNAD+ oxidoreductase (A-specific) | 7-methyl-trans-oct-2-enoyl-ACP + H+ + NADH → 7-methyl-octanoyl-ACP + NAD+ | cytosol | 1.3.1.9 | g.23417.CDS.2409 | -
7-methyl-octanoyl-ACPmalonyl-[acyl-carrier-protein] C-acyltransferase (decarboxylating) | 7-methyl-octanoyl-ACP + H+ + Malonyl-[acyl-carrier protein] → 9-methyl-3-oxo-decanoyl-ACP + acyl carrier protein + CO2 | cytosol | 2.3.1.41 | g.23417.CDS.1880 and g.23417.CDS.1495 | -
9-methyl-3-oxo-decanoyl-ACPNADP+ oxidoreductase | 9-methyl-3-oxo-decanoyl-ACP + H+ + NADPH ⇌ 9-methyl-3-hydroxy-decanoyl-ACP + NADP+ | cytosol | 1.1.1.100 | g.23417.CDS.1922 or g.23417.CDS.2070 or g.23417.CDS.1042 or g.23417.CDS.2466 or g.23417.CDS.4242 or g.23417.CDS.2381 or g.23417.CDS.2991 or g.23417.CDS.1276 or g.23417.CDS.3568 or g.23417.CDS.1155 | -
9-methyl-3-hydroxy-decanoyl-ACP hydro-lyase | 9-methyl-3-hydroxy-decanoyl-ACP → 9-methyl-trans-dec-2-enoyl-ACP + H2O | cytosol | 4.2.1.59 | - | -
9-methyl-trans-dec-2-enoyl-ACPNAD+ oxidoreductase (A-specific) | 9-methyl-trans-dec-2-enoyl-ACP + H+ + NADH → 9-methyl-decanoyl-ACP + NAD+ | cytosol | 1.3.1.9 | g.23417.CDS.2409 | -
9-methyl-decanoyl-ACPmalonyl-[acyl-carrier-protein] C-acyltransferase (decarboxylating) | 9-methyl-decanoyl-ACP + H+ + Malonyl-[acyl-carrier protein] → 11-methyl-3-oxo-dodecanoyl-ACP + acyl carrier protein + CO2 | cytosol | 2.3.1.41 | g.23417.CDS.1880 and g.23417.CDS.1495 | -
11-methyl-3-oxo-dodecanoyl-ACPNADP+ oxidoreductase | 11-methyl-3-oxo-dodecanoyl-ACP + H+ + NADPH ⇌ 11-methyl-3-hydroxy-dodecanoyl-ACP + NADP+ | cytosol | 1.1.1.100 | g.23417.CDS.3568 or g.23417.CDS.2991 or g.23417.CDS.1276 or g.23417.CDS.1155 or g.23417.CDS.2381 or g.23417.CDS.4242 or g.23417.CDS.2070 or g.23417.CDS.1922 or g.23417.CDS.1042 or g.23417.CDS.2466 | -
11-methyl-3-hydroxy-dodecanoyl-ACP hydro-lyase | 11-methyl-3-hydroxy-dodecanoyl-ACP → 11-methyl-trans-dodec-2-enoyl-ACP + H2O | cytosol | 4.2.1.59 | - | -
11-methyl-trans-dodec-2-enoyl-ACPNAD+ oxidoreductase (A-specific) | 11-methyl-trans-dodec-2-enoyl-ACP + H+ + NADH → 11-methyl-dodecanoyl-ACP + NAD+ | cytosol | 1.3.1.9 | g.23417.CDS.2409 | -
11-methyl-dodecanoyl-ACPmalonyl-[acyl-carrier-protein] C-acyltransferase (decarboxylating) | 11-methyl-dodecanoyl-ACP + H+ + Malonyl-[acyl-carrier protein] → 13-methyl-3-oxo-tetra-decanoyl-ACP + acyl carrier protein + CO2 | cytosol | 2.3.1.41 | g.23417.CDS.1880 and g.23417.CDS.1495 | -
13-methyl-3-oxo-tetra-decanoyl-ACPNADP+ oxidoreductase | 13-methyl-3-oxo-tetra-decanoyl-ACP + H+ + NADPH ⇌ 13-methyl-3-hydroxy-tetra-decanoyl-ACP + NADP+ | cytosol | 1.1.1.100 | g.23417.CDS.4242 or g.23417.CDS.2070 or g.23417.CDS.1922 or g.23417.CDS.2466 or g.23417.CDS.1042 or g.23417.CDS.2991 or g.23417.CDS.1276 or g.23417.CDS.3568 or g.23417.CDS.1155 or g.23417.CDS.2381 | -
13-methyl-3-hydroxy-tetra-decanoyl-ACP hydro-lyase | 13-methyl-3-hydroxy-tetra-decanoyl-ACP → 13-methyl-trans-tetra-dec-2-enoyl-ACP + H2O | cytosol | 4.2.1.59 | - | -
13-methyl-trans-tetra-dec-2-enoyl-ACPNAD+ oxidoreductase (A-specific) | 13-methyl-trans-tetra-dec-2-enoyl-ACP + H+ + NADH → 13-methyl-tetra-decanoyl-ACP + NAD+ | cytosol | 1.3.1.9 | g.23417.CDS.2409 | -
13-methyl-tetra-decanoyl-ACPmalonyl-[acyl-carrier-protein] C-acyltransferase (decarboxylating) | 13-methyl-tetra-decanoyl-ACP + H+ + Malonyl-[acyl-carrier protein] → 15-methyl-3-oxo-hexa-decanoyl-ACP + acyl carrier protein + CO2 | cytosol | 2.3.1.41 | g.23417.CDS.1495 and g.23417.CDS.1880 | -
15-methyl-3-oxo-hexa-decanoyl-ACPNADP+ oxidoreductase | 15-methyl-3-oxo-hexa-decanoyl-ACP + H+ + NADPH ⇌ 15-methyl-3-hydroxy-hexa-decanoyl-ACP + NADP+ | cytosol | 1.1.1.100 | g.23417.CDS.1042 or g.23417.CDS.2466 or g.23417.CDS.1922 or g.23417.CDS.2070 or g.23417.CDS.4242 or g.23417.CDS.2381 or g.23417.CDS.1155 or g.23417.CDS.1276 or g.23417.CDS.2991 or g.23417.CDS.3568 | -
15-methyl-3-hydroxy-hexa-decanoyl-ACP hydro-lyase | 15-methyl-3-hydroxy-hexa-decanoyl-ACP → 15-methyl-trans-hexa-dec-2-enoyl-ACP + H2O | cytosol | 4.2.1.59 | - | -
15-methyl-trans-hexa-dec-2-enoyl-ACPNAD+ oxidoreductase (A-specific) | 15-methyl-trans-hexa-dec-2-enoyl-ACP + H+ + NADH → 15-methyl-hexa-decanoyl-ACP + NAD+ | cytosol | 1.3.1.9 | g.23417.CDS.2409 | -
4-methyl-3-oxo-hexanoyl-ACPmalonyl-[acyl-carrier-protein] C-acyltransferase (decarboxylating) | 2-methylbutanoyl-ACP,2-methylbutyryl-ACP + H+ + Malonyl-[acyl-carrier protein] → 4-methyl-3-oxo-hexanoyl-ACP + acyl carrier protein + CO2 | cytosol | 2.3.1.41 | g.23417.CDS.1495 and g.23417.CDS.1880 | -
4-methyl-3-oxo-hexanoyl-ACPNADP+ oxidoreductase | 4-methyl-3-oxo-hexanoyl-ACP + H+ + NADPH ⇌ 4-methyl-3-hydroxy-hexanoyl-ACP + NADP+ | cytosol | 1.1.1.100 | g.23417.CDS.3568 or g.23417.CDS.2991 or g.23417.CDS.1276 or g.23417.CDS.1155 or g.23417.CDS.2381 or g.23417.CDS.4242 or g.23417.CDS.2070 or g.23417.CDS.1922 or g.23417.CDS.1042 or g.23417.CDS.2466 | -
4-methyl-3-hydroxy-hexanoyl-ACP hydro-lyase | 4-methyl-3-hydroxy-hexanoyl-ACP → 4-methyl-trans-hex-2-enoyl-ACP + H2O | cytosol | 4.2.1.59 | - | -
4-methyl-trans-hex-2-enoyl-ACPNAD+ oxidoreductase (A-specific) | 4-methyl-trans-hex-2-enoyl-ACP + H+ + NADH → 4-methyl-hexanoyl-ACP + NAD+ | cytosol | 1.3.1.9 | g.23417.CDS.2409 | -
4-methyl-hexanoyl-ACPmalonyl-[acyl-carrier-protein] C-acyltransferase (decarboxylating) | 4-methyl-hexanoyl-ACP + H+ + Malonyl-[acyl-carrier protein] → 6-methyl-3-oxo-octanoyl-ACP + acyl carrier protein + CO2 | cytosol | 2.3.1.41 | g.23417.CDS.1495 and g.23417.CDS.1880 | -
6-methyl-3-oxo-octanoyl-ACPNADP+ oxidoreductase | 6-methyl-3-oxo-octanoyl-ACP + H+ + NADPH ⇌ 6-methyl-3-hydroxy-octanoyl-ACP + NADP+ | cytosol | 1.1.1.100 | g.23417.CDS.2381 or g.23417.CDS.3568 or g.23417.CDS.1276 or g.23417.CDS.2991 or g.23417.CDS.1155 or g.23417.CDS.2070 or g.23417.CDS.1922 or g.23417.CDS.1042 or g.23417.CDS.2466 or g.23417.CDS.4242 | -
6-methyl-3-hydroxy-octanoyl-ACP hydro-lyase | 6-methyl-3-hydroxy-octanoyl-ACP → 6-methyl-trans-oct-2-enoyl-ACP + H2O | cytosol | 4.2.1.59 | - | -
6-methyl-trans-oct-2-enoyl-ACPNAD+ oxidoreductase (A-specific) | 6-methyl-trans-oct-2-enoyl-ACP + H+ + NADH → 6-methyl-octanoyl-ACP + NAD+ | cytosol | 1.3.1.9 | g.23417.CDS.2409 | -
6-methyl-octanoyl-ACPmalonyl-[acyl-carrier-protein] C-acyltransferase (decarboxylating) | 6-methyl-octanoyl-ACP + H+ + Malonyl-[acyl-carrier protein] → 8-methyl-3-oxo-decanoyl-ACP + acyl carrier protein + CO2 | cytosol | 2.3.1.41 | g.23417.CDS.1880 and g.23417.CDS.1495 | -
8-methyl-3-oxo-decanoyl-ACPNADP+ oxidoreductase | 8-methyl-3-oxo-decanoyl-ACP + H+ + NADPH ⇌ 8-methyl-3-hydroxy-decanoyl-ACP + NADP+ | cytosol | 1.1.1.100 | g.23417.CDS.4242 or g.23417.CDS.1922 or g.23417.CDS.2070 or g.23417.CDS.1042 or g.23417.CDS.2466 or g.23417.CDS.3568 or g.23417.CDS.1276 or g.23417.CDS.2991 or g.23417.CDS.1155 or g.23417.CDS.2381 | -
8-methyl-3-hydroxy-decanoyl-ACP hydro-lyase | 8-methyl-3-hydroxy-decanoyl-ACP → 8-methyl-trans-dec-2-enoyl-ACP + H2O | cytosol | 4.2.1.59 | - | -
8-methyl-trans-dec-2-enoyl-ACPNAD+ oxidoreductase (A-specific) | 8-methyl-trans-dec-2-enoyl-ACP + H+ + NADH → 8-methyl-decanoyl-ACP + NAD+ | cytosol | 1.3.1.9 | g.23417.CDS.2409 | -
8-methyl-decanoyl-ACPmalonyl-[acyl-carrier-protein] C-acyltransferase (decarboxylating) | 8-methyl-decanoyl-ACP + H+ + Malonyl-[acyl-carrier protein] → 10-methyl-3-oxo-dodecanoyl-ACP + acyl carrier protein + CO2 | cytosol | 2.3.1.41 | g.23417.CDS.1495 and g.23417.CDS.1880 | -
10-methyl-3-oxo-dodecanoyl-ACPNADP+ oxidoreductase | 10-methyl-3-oxo-dodecanoyl-ACP + H+ + NADPH ⇌ 10-methyl-3-hydroxy-dodecanoyl-ACP + NADP+ | cytosol | 1.1.1.100 | g.23417.CDS.2991 or g.23417.CDS.1276 or g.23417.CDS.3568 or g.23417.CDS.1155 or g.23417.CDS.2381 or g.23417.CDS.4242 or g.23417.CDS.1922 or g.23417.CDS.2070 or g.23417.CDS.1042 or g.23417.CDS.2466 | -
10-methyl-3-hydroxy-dodecanoyl-ACP hydro-lyase | 10-methyl-3-hydroxy-dodecanoyl-ACP → 10-methyl-trans-dodec-2-enoyl-ACP + H2O | cytosol | 4.2.1.59 | - | -
10-methyl-trans-dodec-2-enoyl-ACPNAD+ oxidoreductase (A-specific) | 10-methyl-trans-dodec-2-enoyl-ACP + H+ + NADH → 10-methyl-dodecanoyl-ACP + NAD+ | cytosol | 1.3.1.9 | g.23417.CDS.2409 | -
10-methyl-dodecanoyl-ACPmalonyl-[acyl-carrier-protein] C-acyltransferase (decarboxylating) | 10-methyl-dodecanoyl-ACP + H+ + Malonyl-[acyl-carrier protein] → 12-methyl-3-oxo-tetra-decanoyl-ACP + acyl carrier protein + CO2 | cytosol | 2.3.1.41 | g.23417.CDS.1495 and g.23417.CDS.1880 | -
12-methyl-3-oxo-tetra-decanoyl-ACPNADP+ oxidoreductase | 12-methyl-3-oxo-tetra-decanoyl-ACP + H+ + NADPH ⇌ 12-methyl-3-hydroxy-tetra-decanoyl-ACP + NADP+ | cytosol | 1.1.1.100 | g.23417.CDS.2070 or g.23417.CDS.1922 or g.23417.CDS.1042 or g.23417.CDS.2466 or g.23417.CDS.4242 or g.23417.CDS.2381 or g.23417.CDS.1276 or g.23417.CDS.2991 or g.23417.CDS.3568 or g.23417.CDS.1155 | -
12-methyl-3-hydroxy-tetra-decanoyl-ACP hydro-lyase | 12-methyl-3-hydroxy-tetra-decanoyl-ACP → 12-methyl-trans-tetra-dec-2-enoyl-ACP + H2O | cytosol | 4.2.1.59 | - | -
12-methyl-trans-tetra-dec-2-enoyl-ACPNAD+ oxidoreductase (A-specific) | 12-methyl-trans-tetra-dec-2-enoyl-ACP + H+ + NADH → 12-methyl-tetra-decanoyl-ACP + NAD+ | cytosol | 1.3.1.9 | g.23417.CDS.2409 | -
12-methyl-tetra-decanoyl-ACPmalonyl-[acyl-carrier-protein] C-acyltransferase (decarboxylating) | 12-methyl-tetra-decanoyl-ACP + H+ + Malonyl-[acyl-carrier protein] → 14-methyl-3-oxo-hexa-decanoyl-ACP + acyl carrier protein + CO2 | cytosol | 2.3.1.41 | g.23417.CDS.1880 and g.23417.CDS.1495 | -
14-methyl-3-oxo-hexa-decanoyl-ACPNADP+ oxidoreductase | 14-methyl-3-oxo-hexa-decanoyl-ACP + H+ + NADPH ⇌ 14-methyl-3-hydroxy-hexa-decanoyl-ACP + NADP+ | cytosol | 1.1.1.100 | g.23417.CDS.2381 or g.23417.CDS.1155 or g.23417.CDS.2991 or g.23417.CDS.1276 or g.23417.CDS.3568 or g.23417.CDS.1042 or g.23417.CDS.2466 or g.23417.CDS.1922 or g.23417.CDS.2070 or g.23417.CDS.4242 | -
14-methyl-3-hydroxy-hexa-decanoyl-ACP hydro-lyase | 14-methyl-3-hydroxy-hexa-decanoyl-ACP → 14-methyl-trans-hexa-dec-2-enoyl-ACP + H2O | cytosol | 4.2.1.59 | - | -
14-methyl-trans-hexa-dec-2-enoyl-ACPNAD+ oxidoreductase (A-specific) | 14-methyl-trans-hexa-dec-2-enoyl-ACP + H+ + NADH → 14-methyl-hexa-decanoyl-ACP + NAD+ | cytosol | 1.3.1.9 | g.23417.CDS.2409 | -
10-methyl-trans-undec-2-enoyl-ACPNAD+ oxidoreductase (A-specific) | 10-methyl-trans-undec-2-enoyl-ACP + H+ + NADH → 10-methyl-undecanoyl-ACP + NAD+ | cytosol | 1.3.1.9 | g.23417.CDS.2409 | -
10-methyl-undecanoyl-ACPmalonyl-[acyl-carrier-protein] C-acyltransferase (decarboxylating) | 10-methyl-undecanoyl-ACP + H+ + Malonyl-[acyl-carrier protein] → 12-methyl-3-oxo-tridecanoyl-ACP + acyl carrier protein + CO2 | cytosol | 2.3.1.41 | g.23417.CDS.1880 and g.23417.CDS.1495 | -
12-methyl-3-oxo-tridecanoyl-ACPNADP+ oxidoreductase | 12-methyl-3-oxo-tridecanoyl-ACP + H+ + NADPH ⇌ 12-methyl-3-hydroxy-tridecanoyl-ACP + NADP+ | cytosol | 1.1.1.100 | g.23417.CDS.2381 or g.23417.CDS.3568 or g.23417.CDS.1276 or g.23417.CDS.2991 or g.23417.CDS.1155 or g.23417.CDS.1922 or g.23417.CDS.2070 or g.23417.CDS.1042 or g.23417.CDS.2466 or g.23417.CDS.4242 | -
enoyl-[acyl-carrier-protein] reductase (NADH) (n-C12:1) | H+ + NADH + trans-3-cis-5-dodecenoyl-[acyl-carrier protein] → cis-dodec-5-enoyl-[acyl-carrier protein] (n-C12:1) + NAD+ | cytosol | 1.3.1.9 | - | -
3-oxoacyl-[acyl-carrier-protein] synthase (n-C14:1) | cis-dodec-5-enoyl-[acyl-carrier protein] (n-C12:1) + H+ + Malonyl-[acyl-carrier protein] → 3-oxo-cis-myristol-7-eoyl-[acyl-carrier protein] + acyl carrier protein + CO2 | cytosol | 2.3.1.41 | - | -
12-methyl-trans-tridec-2-enoyl-ACPNAD+ oxidoreductase (A-specific) | 12-methyl-trans-tridec-2-enoyl-ACP + H+ + NADH → 12-methyl-tridecanoyl-ACP + NAD+ | cytosol | 1.3.1.9 | g.23417.CDS.2409 | -
12-methyl-tridecanoyl-ACPmalonyl-[acyl-carrier-protein] C-acyltransferase (decarboxylating) | 12-methyl-tridecanoyl-ACP + H+ + Malonyl-[acyl-carrier protein] → 14-methyl-3-oxo-pentadecanoyl-ACP + acyl carrier protein + CO2 | cytosol | 2.3.1.41 | g.23417.CDS.1880 and g.23417.CDS.1495 | -
14-methyl-3-oxo-pentadecanoyl-ACPNADP+ oxidoreductase | 14-methyl-3-oxo-pentadecanoyl-ACP + H+ + NADPH ⇌ 14-methyl-3-hydroxy-pentadecanoyl-ACP + NADP+ | cytosol | 1.1.1.100 | g.23417.CDS.2381 or g.23417.CDS.1155 or g.23417.CDS.3568 or g.23417.CDS.2991 or g.23417.CDS.1276 or g.23417.CDS.1042 or g.23417.CDS.2466 or g.23417.CDS.2070 or g.23417.CDS.1922 or g.23417.CDS.4242 | -
14-methyl-trans-pentadec-2-enoyl-ACPNAD+ oxidoreductase (A-specific) | 14-methyl-trans-pentadec-2-enoyl-ACP + H+ + NADH → 14-methyl-pentadecanoyl-ACP + NAD+ | cytosol | 1.3.1.9 | g.23417.CDS.2409 | -
4-methyl-trans-pent-2-enoyl-ACPNAD+ oxidoreductase (A-specific) | 4-methyl-trans-pent-2-enoyl-ACP + H+ + NADH → 4-methyl-pentanoyl-ACP + NAD+ | cytosol | 1.3.1.9 | g.23417.CDS.2409 | -
4-methyl-pentanoyl-ACPmalonyl-[acyl-carrier-protein] C-acyltransferase (decarboxylating) | 4-methyl-pentanoyl-ACP + H+ + Malonyl-[acyl-carrier protein] → 6-methyl-3-oxo-heptanoyl-ACP + acyl carrier protein + CO2 | cytosol | 2.3.1.41 | g.23417.CDS.1880 and g.23417.CDS.1495 | -
6-methyl-3-oxo-heptanoyl-ACPNADP+ oxidoreductase | 6-methyl-3-oxo-heptanoyl-ACP + H+ + NADPH ⇌ 6-methyl-3-hydroxy-heptanoyl-ACP + NADP+ | cytosol | 1.1.1.100 | g.23417.CDS.4242 or g.23417.CDS.2070 or g.23417.CDS.1922 or g.23417.CDS.2466 or g.23417.CDS.1042 or g.23417.CDS.3568 or g.23417.CDS.2991 or g.23417.CDS.1276 or g.23417.CDS.1155 or g.23417.CDS.2381 | -
6-methyl-trans-hept-2-enoyl-ACPNAD+ oxidoreductase (A-specific) | 6-methyl-trans-hept-2-enoyl-ACP + H+ + NADH → 6-methyl-heptanoyl-ACP + NAD+ | cytosol | 1.3.1.9 | g.23417.CDS.2409 | -
6-methyl-heptanoyl-ACPmalonyl-[acyl-carrier-protein] C-acyltransferase (decarboxylating) | 6-methyl-heptanoyl-ACP + H+ + Malonyl-[acyl-carrier protein] → 8-methyl-3-oxo-nonanoyl-ACP + acyl carrier protein + CO2 | cytosol | 2.3.1.41 | g.23417.CDS.1880 and g.23417.CDS.1495 | -
8-methyl-3-oxo-nonanoyl-ACPNADP+ oxidoreductase | 8-methyl-3-oxo-nonanoyl-ACP + H+ + NADPH ⇌ 8-methyl-3-hydroxy-nonanoyl-ACP + NADP+ | cytosol | 1.1.1.100 | g.23417.CDS.4242 or g.23417.CDS.1922 or g.23417.CDS.2070 or g.23417.CDS.2466 or g.23417.CDS.1042 or g.23417.CDS.1276 or g.23417.CDS.2991 or g.23417.CDS.3568 or g.23417.CDS.1155 or g.23417.CDS.2381 | -
8-methyl-trans-non-2-enoyl-ACPNAD+ oxidoreductase (A-specific) | 8-methyl-trans-non-2-enoyl-ACP + H+ + NADH → 8-methyl-nonanoyl-ACP + NAD+ | cytosol | 1.3.1.9 | g.23417.CDS.2409 | -
8-methyl-nonanoyl-ACPmalonyl-[acyl-carrier-protein] C-acyltransferase (decarboxylating) | 8-methyl-nonanoyl-ACP + H+ + Malonyl-[acyl-carrier protein] → 10-methyl-3-oxo-undecanoyl-ACP + acyl carrier protein + CO2 | cytosol | 2.3.1.41 | g.23417.CDS.1880 and g.23417.CDS.1495 | -
10-methyl-3-oxo-undecanoyl-ACPNADP+ oxidoreductase | 10-methyl-3-oxo-undecanoyl-ACP + H+ + NADPH ⇌ 10-methyl-3-hydroxy-undecanoyl-ACP + NADP+ | cytosol | 1.1.1.100 | g.23417.CDS.4242 or g.23417.CDS.2070 or g.23417.CDS.1922 or g.23417.CDS.2466 or g.23417.CDS.1042 or g.23417.CDS.1276 or g.23417.CDS.2991 or g.23417.CDS.3568 or g.23417.CDS.1155 or g.23417.CDS.2381 | -
3-hydroxyacyl-CoA dehydratase (3-hydroxyisobutyryl-CoA) | 2-Methylprop-2-enoyl-CoA + H2O → (S)-3-Hydroxyisobutyryl-CoA | cytosol | 4.2.1.17 | g.23417.CDS.4183 or g.23417.CDS.3578 | -
2-Methylprop-2-enoyl-CoA (2-Methylbut-2-enoyl-CoA) | 2-methylcrotonoyl-CoA(4-) + H2O ⇌ (2S,3S)-3-hydroxy-2-methylbutanoyl-CoA(4-) | cytosol | 4.2.1.17 | g.23417.CDS.3578 or g.23417.CDS.4183 | -
3-hydroxyacyl-CoA dehydrogenase (2-Methylacetoacetyl-CoA) | (2S,3S)-3-hydroxy-2-methylbutanoyl-CoA(4-) + NAD+ ⇌ 2-methylacetoacetyl-CoA(4-) + H+ + NADH | cytosol | 1.1.1.35 | (unknown gene and (g.23417.CDS.4183 or g.23417.CDS.3578)) or (g.23417.CDS.3578 or g.23417.CDS.4183) | -
fatty-acid--CoA ligase (tetradecanoate) | ATP + CoA + tetradecanoate (n-C14:0) ⇌ AMP + Diphosphate + Tetradecanoyl-CoA (n-C14:0CoA) | cytosol | - | g.23417.CDS.2924 or g.23417.CDS.937 | -
C160 Fatty Acid Activation | ATP + CoA + Hexadecanoate (n-C16:0) → AMP + Palmitoyl-CoA (n-C16:0CoA) + Diphosphate | cytosol | 6.2.1.3 | g.23417.CDS.937 or g.23417.CDS.2924 | -
Fatty-Acid- Coenzyme A Ligase (Hexadecenoate) | ATP + CoA + Hexadecenoate (n-C16:1) ⇌ AMP + Hexadecenoyl-CoA (n-C16:1CoA) + Diphosphate | cytosol | - | g.23417.CDS.2924 or g.23417.CDS.937 | -
C180 Fatty Acid Activation | ATP + CoA + octadecanoate (n-C18:0) → AMP + Diphosphate + Stearoyl-CoA (n-C18:0CoA) | cytosol | 6.2.1.3 | g.23417.CDS.2924 or g.23417.CDS.937 | -
C181 Fatty Acid Activation | ATP + CoA + octadecenoate (n-C18:1) → AMP + Octadecenoyl-CoA (n-C18:1CoA) + Diphosphate | cytosol | 6.2.1.3 | g.23417.CDS.937 or g.23417.CDS.2924 | -
fatty-acid--CoA ligase (ANTEISO15) | ATP + CoA + Fatty acid (Anteiso-C15:0) ⇌ fa4coa,Anteiso-C15:0 CoA Anteisopentadecanoyl-CoA + AMP + Diphosphate | cytosol | 6.2.1.3 | g.23417.CDS.2924 or g.23417.CDS.937 | -
fatty-acid--CoA ligase (ANTEISO17) | ATP + CoA + Fatty acid (Anteiso-C17:0) ⇌ fa12coa,Anteiso-C17:0 CoA Anteisoheptadecanoyl-CoA + AMP + Diphosphate | cytosol | 6.2.1.3 | g.23417.CDS.937 or g.23417.CDS.2924 | -
fatty-acid--CoA ligase (ISO14) | ATP + CoA + Fatty acid (Iso-C14:0) ⇌ AMP + fa1coa,Iso-C14:0 CoA Isotetradecanoyl-CoA + Diphosphate | cytosol | 6.2.1.3 | g.23417.CDS.2924 or g.23417.CDS.937 | -
fatty-acid--CoA ligase (ISO15) | ATP + CoA + Fatty acid (Iso-C15:0) ⇌ AMP + fa3coa,Iso-C15:0 CoA Isopentadecanoyl-CoA + Diphosphate | cytosol | 6.2.1.3 | g.23417.CDS.937 or g.23417.CDS.2924 | -
fatty-acid--CoA ligase (ISO16) | ATP + CoA + Fatty acid (iso-C16:0) ⇌ AMP + fa6coa,Iso-C16:0 CoA Isohexadecanoyl-CoA + Diphosphate | cytosol | 6.2.1.3 | g.23417.CDS.2924 or g.23417.CDS.937 | -
fatty-acid--CoA ligase (ISO17) | ATP + CoA + Fatty acid (Iso-C17:0) ⇌ AMP + fa11coa, Iso-C17:0 CoA Isoheptadecanoyl-CoA + Diphosphate | cytosol | 6.2.1.3 | g.23417.CDS.2924 or g.23417.CDS.937 | -
3-hydroxyacyl-CoA dehydrogenase (acetoacetyl-CoA) | Acetoacetyl-CoA + H+ + NADH ⇌ (S)-3-hydroxybutanoyl-CoA(4-) + NAD+ | cytosol | 1.1.1.35 | (unknown gene and (g.23417.CDS.4183 or g.23417.CDS.3578)) or (g.23417.CDS.4183 or g.23417.CDS.3578) | -
3-hydroxyacyl-CoA dehydratase (3-hydroxybutanoyl-CoA) | (S)-3-hydroxybutanoyl-CoA(4-) ⇌ crotonoyl-CoA(4-) + H2O | cytosol | 4.2.1.17 | g.23417.CDS.3578 or g.23417.CDS.4183 | -
3-hydroxyacyl-CoA dehydrogenase (3-oxohexanoyl-CoA) | 3-Oxohexanoyl-CoA + H+ + NADH ⇌ (S)-3-Hydroxyhexanoyl-CoA + NAD+ | cytosol | 1.1.1.35 | ((g.23417.CDS.4183 or g.23417.CDS.3578) and unknown gene) or (g.23417.CDS.4183 or g.23417.CDS.3578) | -
3-hydroxyacyl-CoA dehydrogenase (3-oxooctanoyl-CoA) | 3-Oxooctanoyl-CoA + H+ + NADH ⇌ (S)-3-Hydroxyoctanoyl-CoA + NAD+ | cytosol | 1.1.1.35 | (unknown gene and (g.23417.CDS.3578 or g.23417.CDS.4183)) or (g.23417.CDS.3578 or g.23417.CDS.4183) | -
3-hydroxyacyl-CoA dehydratase (3-hydroxyoctanoyl-CoA) | (S)-3-Hydroxyoctanoyl-CoA ⇌ H2O + trans-Oct-2-enoyl-CoA | cytosol | 4.2.1.17 | g.23417.CDS.3578 or g.23417.CDS.4183 | -
3-hydroxyacyl-CoA dehydrogenase (3-oxodecanoyl-CoA) | 3-Oxodecanoyl-CoA + H+ + NADH ⇌ (S)-3-Hydroxydecanoyl-CoA + NAD+ | cytosol | 1.1.1.35 | ((g.23417.CDS.4183 or g.23417.CDS.3578) and unknown gene) or (g.23417.CDS.4183 or g.23417.CDS.3578) | -
3-hydroxyacyl-CoA dehydratase (3-hydroxydecanoyl-CoA) | (S)-3-Hydroxydecanoyl-CoA ⇌ trans-Dec-2-enoyl-CoA + H2O | cytosol | 4.2.1.17 | g.23417.CDS.4183 or g.23417.CDS.3578 | -
3-hydroxyacyl-CoA dehydrogenase (3-oxododecanoyl-CoA) | 3-Oxododecanoyl-CoA + H+ + NADH ⇌ (S)-3-Hydroxydodecanoyl-CoA + NAD+ | cytosol | 1.1.1.35 | (unknown gene and (g.23417.CDS.4183 or g.23417.CDS.3578)) or (g.23417.CDS.3578 or g.23417.CDS.4183) | -
3-hydroxyacyl-CoA dehydratase (3-hydroxydodecanoyl-CoA) | (S)-3-Hydroxydodecanoyl-CoA ⇌ trans-Dodec-2-enoyl-CoA + H2O | cytosol | 4.2.1.17 | g.23417.CDS.3578 or g.23417.CDS.4183 | -
3-hydroxyacyl-CoA dehydrogenase (3-oxotetradecanoyl-CoA) | 3-Oxotetradecanoyl-CoA + H+ + NADH ⇌ (S)-3-Hydroxytetradecanoyl-CoA + NAD+ | cytosol | 1.1.1.35 | (unknown gene and (g.23417.CDS.3578 or g.23417.CDS.4183)) or (g.23417.CDS.4183 or g.23417.CDS.3578) | -
3-hydroxyacyl-CoA dehydratase (3-hydroxytetradecanoyl-CoA) | (S)-3-Hydroxytetradecanoyl-CoA ⇌ H2O + trans-Tetradec-2-enoyl-CoA | cytosol | 4.2.1.17 | g.23417.CDS.4183 or g.23417.CDS.3578 | -
3-hydroxyacyl-CoA dehydrogenase (3-oxohexadecanoyl-CoA) | 3-oxopalmitoyl-CoA(4-) + H+ + NADH ⇌ (S)-3-Hydroxyhexadecanoyl-CoA + NAD+ | cytosol | 1.1.1.35 | (unknown gene and (g.23417.CDS.4183 or g.23417.CDS.3578)) or (g.23417.CDS.3578 or g.23417.CDS.4183) | -
3-hydroxyacyl-CoA dehydratase (3-hydroxyhexadecanoyl-CoA) | (S)-3-Hydroxyhexadecanoyl-CoA ⇌ H2O + trans-Hexadec-2-enoyl-CoA | cytosol | 4.2.1.17 | g.23417.CDS.4183 or g.23417.CDS.3578 | -
3-hydroxyadipyl-CoA dehydrogenase (NADH) | (3S)-3-Hydroxyadipyl-CoA + NAD+ → H+ + NADH + 3-Oxoadipyl-CoA | cytosol | 1.1.1.35 | (unknown gene and (g.23417.CDS.3578 or g.23417.CDS.4183)) or (g.23417.CDS.3578 or g.23417.CDS.4183) | -
beta-ketoacyl-ACP synthase | Acetyl-ACP + H+ + Malonyl-[acyl-carrier protein] → acyl carrier protein + Acetoacetyl-ACP + CO2 | cytosol | 2.3.1.41 | (g.23417.CDS.1495 and g.23417.CDS.1880) or g.23417.CDS.3254 | -
3-oxoacyl-[acyl-carrier-protein] reductase (n-C4:0) | Acetoacetyl-ACP + H+ + NADPH ⇌ (3R)-3-Hydroxyacyl-[acyl-carrier protein] + NADP+ | cytosol | 1.1.1.100 | g.23417.CDS.2991 or g.23417.CDS.1276 or g.23417.CDS.3568 or g.23417.CDS.1155 or g.23417.CDS.2381 or g.23417.CDS.4242 or g.23417.CDS.2070 or g.23417.CDS.1922 or g.23417.CDS.2466 or g.23417.CDS.1042 | -
3-hydroxyacyl-[acyl-carrier-protein] dehydratase (n-C4:0) | (3R)-3-Hydroxyacyl-[acyl-carrier protein] → But-2-enoyl-[acyl-carrier protein] + H2O | cytosol | 4.2.1.59 | - | -
enoyl-[acyl-carrier-protein] reductase (NADH) (n-C4:0) | But-2-enoyl-[acyl-carrier protein] + H+ + NADH → Butyryl-ACP (n-C4:0ACP) + NAD+ | cytosol | 1.3.1.9 | g.23417.CDS.2409 | -
3-oxoacyl-[acyl-carrier-protein] synthase (n-C6:0) | Butyryl-ACP (n-C4:0ACP) + H+ + Malonyl-[acyl-carrier protein] → 3-Oxohexanoyl-[acyl-carrier protein] + acyl carrier protein + CO2 | cytosol | 2.3.1.41 | (g.23417.CDS.1880 and g.23417.CDS.1495) or g.23417.CDS.3254 | -
3-oxoacyl-[acyl-carrier-protein] reductase (n-C6:0) | 3-Oxohexanoyl-[acyl-carrier protein] + H+ + NADPH ⇌ (R)-3-Hydroxyhexanoyl-[acyl-carrier protein] + NADP+ | cytosol | 1.1.1.100 | g.23417.CDS.2466 or g.23417.CDS.1042 or g.23417.CDS.1922 or g.23417.CDS.2070 or g.23417.CDS.4242 or g.23417.CDS.2381 or g.23417.CDS.1155 or g.23417.CDS.1276 or g.23417.CDS.2991 or g.23417.CDS.3568 | -
3-hydroxyacyl-[acyl-carrier-protein] dehydratase (n-C6:0) | (R)-3-Hydroxyhexanoyl-[acyl-carrier protein] → H2O + trans-Hex-2-enoyl-[acyl-carrier protein] | cytosol | 4.2.1.59 | - | -
enoyl-[acyl-carrier-protein] reductase (NADH) (n-C6:0) | H+ + NADH + trans-Hex-2-enoyl-[acyl-carrier protein] → Hexanoyl-ACP (n-C6:0ACP) + NAD+ | cytosol | 1.3.1.9 | g.23417.CDS.2409 | -
3-oxoacyl-[acyl-carrier-protein] synthase (n-C8:0) | H+ + Hexanoyl-ACP (n-C6:0ACP) + Malonyl-[acyl-carrier protein] → 3-Oxooctanoyl-[acyl-carrier protein] + acyl carrier protein + CO2 | cytosol | 2.3.1.41 | (g.23417.CDS.1880 and g.23417.CDS.1495) or g.23417.CDS.3254 | -
3-oxoacyl-[acyl-carrier-protein] reductase (n-C8:0) | 3-Oxooctanoyl-[acyl-carrier protein] + H+ + NADPH ⇌ (R)-3-Hydroxyoctanoyl-[acyl-carrier protein] + NADP+ | cytosol | 1.1.1.100 | g.23417.CDS.1276 or g.23417.CDS.2991 or g.23417.CDS.3568 or g.23417.CDS.1155 or g.23417.CDS.2381 or g.23417.CDS.4242 or g.23417.CDS.2070 or g.23417.CDS.1922 or g.23417.CDS.1042 or g.23417.CDS.2466 | -
3-hydroxyacyl-[acyl-carrier-protein] dehydratase (n-C8:0) | (R)-3-Hydroxyoctanoyl-[acyl-carrier protein] → H2O + trans-Oct-2-enoyl-[acyl-carrier protein] | cytosol | 4.2.1.59 | - | -
enoyl-[acyl-carrier-protein] reductase (NADH) (n-C8:0) | H+ + NADH + trans-Oct-2-enoyl-[acyl-carrier protein] → NAD+ + Octanoyl-ACP (n-C8:0ACP) | cytosol | 1.3.1.9 | g.23417.CDS.2409 | -
3-oxoacyl-[acyl-carrier-protein] synthase (n-C10:0) | H+ + Malonyl-[acyl-carrier protein] + Octanoyl-ACP (n-C8:0ACP) → 3-Oxodecanoyl-[acyl-carrier protein] + acyl carrier protein + CO2 | cytosol | 2.3.1.41 | (g.23417.CDS.1495 and g.23417.CDS.1880) or g.23417.CDS.3254 | -
3-oxoacyl-[acyl-carrier-protein] reductase (n-C10:0) | 3-Oxodecanoyl-[acyl-carrier protein] + H+ + NADPH ⇌ (R)-3-Hydroxydecanoyl-[acyl-carrier protein] + NADP+ | cytosol | 1.1.1.100 | g.23417.CDS.1155 or g.23417.CDS.1276 or g.23417.CDS.2991 or g.23417.CDS.3568 or g.23417.CDS.2381 or g.23417.CDS.4242 or g.23417.CDS.2466 or g.23417.CDS.1042 or g.23417.CDS.2070 or g.23417.CDS.1922 | -
3-hydroxyacyl-[acyl-carrier-protein] dehydratase (n-C10:0) | (R)-3-Hydroxydecanoyl-[acyl-carrier protein] → H2O + trans-Dec-2-enoyl-[acyl-carrier protein] | cytosol | 4.2.1.59 | - | -
enoyl-[acyl-carrier-protein] reductase (NADH) (n-C10:0) | H+ + NADH + trans-Dec-2-enoyl-[acyl-carrier protein] → Decanoyl-ACP (n-C10:0ACP) + NAD+ | cytosol | 1.3.1.9 | g.23417.CDS.2409 | -
3-oxoacyl-[acyl-carrier-protein] synthase (n-C12:0) | Decanoyl-ACP (n-C10:0ACP) + H+ + Malonyl-[acyl-carrier protein] → 3-Oxododecanoyl-[acyl-carrier protein] + acyl carrier protein + CO2 | cytosol | 2.3.1.41 | (g.23417.CDS.1495 and g.23417.CDS.1880) or g.23417.CDS.3254 | -
3-oxoacyl-[acyl-carrier-protein] reductase (n-C12:0) | 3-Oxododecanoyl-[acyl-carrier protein] + H+ + NADPH ⇌ (R)-3-Hydroxydodecanoyl-[acyl-carrier protein] + NADP+ | cytosol | 1.1.1.100 | g.23417.CDS.2381 or g.23417.CDS.1155 or g.23417.CDS.1276 or g.23417.CDS.2991 or g.23417.CDS.3568 or g.23417.CDS.2466 or g.23417.CDS.1042 or g.23417.CDS.1922 or g.23417.CDS.2070 or g.23417.CDS.4242 | -
3-hydroxyacyl-[acyl-carrier-protein] dehydratase (n-C12:0) | (R)-3-Hydroxydodecanoyl-[acyl-carrier protein] → H2O + trans-Dodec-2-enoyl-[acyl-carrier protein] | cytosol | 4.2.1.59 | - | -
enoyl-[acyl-carrier-protein] reductase (NADH) (n-C12:0) | H+ + NADH + trans-Dodec-2-enoyl-[acyl-carrier protein] → Dodecanoyl-ACP (n-C12:0ACP) + NAD+ | cytosol | 1.3.1.9 | g.23417.CDS.2409 | -

Subsystem: Fatty acid synthesis